One subsystem of GCA_040096145.1 (dienerlab/2026_strain_course), a genome-scale metabolic model of an organism or community that the file does not name: 4 reactions and 13 genes.

1. (S)-malate:NAD+ oxidoreductase (decarboxylating), EC 1.1.1.38
   NAD + L-Malate -> CO2 + Pyruvate + NADH  (cytosol)
   Genes: JBBMFH010000020_1_23 or JBBMFH010000025_1_39

2. oxaloacetate carboxy-lyase (pyruvate-forming), EC 1.1.1.40
   H+ + Oxaloacetate -> CO2 + Pyruvate  (cytosol)
   Genes: JBBMFH010000013_1_64 or JBBMFH010000020_1_23 or JBBMFH010000025_1_39

3. Acetaldehyde:NADP+ oxidoreductase, EC 1.2.1.4
   H2O + NADP + Acetaldehyde -> 2 H+ + NADPH + Acetate  (cytosol)
   Genes: JBBMFH010000007_1_132 or JBBMFH010000012_1_32 or JBBMFH010000012_1_91 or JBBMFH010000016_1_84 or JBBMFH010000017_1_39 or JBBMFH010000024_1_24 or JBBMFH010000029_1_24 or JBBMFH010000029_1_8 or JBBMFH010000035_1_39 or JBBMFH010000042_1_10

4. 6-Oxohexanoate:NADP oxidoreductase, EC 1.2.1.4
   H2O + NADP + 6-Oxohexanoate <-> 2 H+ + NADPH + Adipate  (cytosol)
   Genes: JBBMFH010000007_1_132 or JBBMFH010000012_1_32 or JBBMFH010000012_1_91 or JBBMFH010000016_1_84 or JBBMFH010000017_1_39 or JBBMFH010000024_1_24 or JBBMFH010000029_1_24 or JBBMFH010000029_1_8 or JBBMFH010000035_1_39 or JBBMFH010000042_1_10

Subsystem: L-carnitine degradation III